One subsystem of KBase model GCF_000025185.1, a genome-scale metabolic model of Pirellula staleyi DSM 6068: 11 reactions and 10 genes.
The model file names no subsystems; reactions are grouped by the subsystem or pathway that their identifiers have in BiGG, VMH, KEGG or MetaCyc, so a group may be only a fragment of its pathway.

- CoA + apo-ACP <-> Adenosine 3-5-bisphosphate + ACP in the cytosol. CoA:apo-[acyl-carrier-protein] pantetheinephosphotransferase (EC 2.7.8.-, 2.7.8.7), encoded by PSTA_RS17405.
- ATP + PAN <-> ADP + H+ + 4-phosphopantothenate in the cytosol. ATP:pantothenate 4'-phosphotransferase (EC 2.7.1.33), encoded by PSTA_RS24090.
- CTP + L-Cysteine + 4-phosphopantothenate -> PPi + CMP + 2 H+ + (R)-4'-Phosphopantothenoyl-L-cysteine in the cytosol. (R)-4'-Phosphopantothenate:L-cysteine ligase (EC 6.3.2.5), encoded by PSTA_RS14025.
- H+ + (R)-4'-Phosphopantothenoyl-L-cysteine -> CO2 + Phosphopantetheine in the cytosol. N-[(R)-4'-Phosphopantothenoyl]-L-cysteine carboxy-lyase (EC 4.1.1.36), encoded by PSTA_RS14025 and PSTA_RS15380.
- ATP + Phosphopantetheine <-> PPi + Dephospho-CoA in the cytosol. ATP:pantetheine-4'-phosphate adenylyltransferase (EC 2.7.7.3), encoded by PSTA_RS18545.
- ATP + Dephospho-CoA -> ADP + CoA + H+ in the cytosol. ATP:dephospho-CoA 3'-phosphotransferase (EC 2.7.1.24), encoded by PSTA_RS18630.
- ATP + L-Cysteine + 4-phosphopantothenate -> PPi + AMP + 2 H+ + (R)-4'-Phosphopantothenoyl-L-cysteine in the cytosol. (R)-4'-Phosphopantothenate:L-cysteine ligase (EC 6.3.2.5, 6.3.2.51), encoded by PSTA_RS14025.
- NADP + Pantoate <-> NADPH + H+ + 2-Dehydropantoate in the cytosol. (R)-Pantoate:NADP+ 2-oxidoreductase (EC 1.1.1.169), encoded by PSTA_RS23100.
- H2O + 3-Methyl-2-oxobutanoate + 5-10-Methylenetetrahydrofolate <-> Tetrahydrofolate + 2-Dehydropantoate in the cytosol. 5,10-Methylenetetrahydrofolate:3-methyl-2-oxobutanoate hydroxymethyltransferase (EC 2.1.2.11), encoded by PSTA_RS06600.
- NADPH + H+ + ALCTT <-> NADP + 2,3-Dihydroxy-isovalerate in the cytosol. 2,3-Dihydroxy-3-methylbutanoate:NADP+ oxidoreductase (isomerizing) (EC 1.1.1.86), encoded by PSTA_RS23100.
- 2,3-Dihydroxy-isovalerate -> H2O + 3-Methyl-2-oxobutanoate in the cytosol. 2,3-Dihydroxy-3-methylbutanoate hydro-lyase (EC 4.2.1.9), encoded by PSTA_RS12235 and PSTA_RS16210.

Genes: PSTA_RS14025, PSTA_RS12235, PSTA_RS16210, PSTA_RS18630, PSTA_RS18545, PSTA_RS17405, PSTA_RS24090, PSTA_RS23100, PSTA_RS06600, PSTA_RS15380

Subsystem: Pantothenate and CoA biosynthesis